Lysine biosynthesis in Chloroflexota bacterium
Subsystem of 2026724.0 (lanl/friendlyNets), a genome-scale metabolic model of Chloroflexota bacterium. It holds 5 reactions and 5 genes.
The model file names no subsystems; reactions are grouped by the subsystem or pathway that their identifiers have in BiGG, VMH, KEGG or MetaCyc, so a group may be only a fragment of its pathway.

1. L-2-Aminoadipate:2-oxoglutarate aminotransferase (rxn01423_c0), EC 2.6.1.39
   L-2-Aminoadipate + 2-Oxoglutarate <=> 2-Oxoadipate + L-Glutamate  (cytosol)
   Genes: UCE00370.1

2. UDP-N-acetylmuramoyl-L-alanyl-D-glutamate:(L)-meso-2,6-diaminoheptanedioate gamma-ligase (ADP-forming) (rxn02011_c0), EC 6.3.2.13
   meso-2,6-Diaminopimelate + UDP-N-acetylmuramoyl-L-alanyl-D-glutamate + ATP => UDP-N-acetylmuramoyl-L-alanyl-D-gamma-glutamyl-meso-2-6-diaminopimelate + ADP + Phosphate + H+  (cytosol)
   Genes: UCD98547.1

3. UDP-N-acetylmuramoyl-L-alanyl-D-glutamyl-meso-2,6-diaminoheptanedioate:D-alanyl-D-alanine ligase(ADP-forming) (rxn03164_c0), EC 6.3.2.10, 6.3.2.15
   ATP + Ala-Ala + UDP-N-acetylmuramoyl-L-alanyl-D-gamma-glutamyl-meso-2-6-diaminopimelate => ADP + Phosphate + H+ + UDP-N-acetylmuramoyl-L-alanyl-D-glutamyl-6-carboxy-L-lysyl-D-alanyl- D-alanine  (cytosol)
   Genes: UCE00091.1

4. N-Succinyl-LL-2,6-diaminoheptanedioate amidohydrolase (rxn01973_c0), EC 3.5.1.18
   N-Succinyl-L-2,6-diaminopimelate + H2O <=> LL-2,6-Diaminopimelate + Succinate  (cytosol)
   Genes: UCD97417.1 or UCD98152.1

5. rxn03012 (rxn03012_c0), EC 3.5.99.-
   L-2-Amino-6-oxopimelate => tetrahydrodipicolinate + H2O + H+  (cytosol)